Carbon fixation in photosynthetic organisms in an organism or community that the file does not name
Subsystem of gapfilled_cpd00345_c0 (C-CoMP-STC/GEM-mit1002), a genome-scale metabolic model of an organism or community that the file does not name. It holds 4 reactions and 3 genes.
The model file names no subsystems; reactions are grouped by the subsystem or pathway that their identifiers have in BiGG, VMH, KEGG or MetaCyc, so a group may be only a fragment of its pathway.

reaction | equation | compartment | EC | gene rule | PMID
ATP:D-ribulose-5-phosphate 1-phosphotransferase | ATP + D-Ribulose5-phosphate => ADP + H+ + D-Ribulose 1,5-bisphosphate | cytosol | 2.7.1.19 | 3845 | -
Sedoheptulose 1,7-bisphosphate D-glyceraldehyde-3-phosphate-lyase | Sedoheptulose 1,7-bisphosphate <=> Glycerone-phosphate + D-Erythrose4-phosphate | cytosol | 4.1.2.-, 4.1.2.13 | 842 | -
D-Fructose 6-phosphate:D-glyceraldehyde-3-phosphate glycolaldehyde transferase | D-fructose-6-phosphate + Glyceraldehyde3-phosphate <=> D-Xylulose5-phosphate + D-Erythrose4-phosphate | cytosol | 2.2.1.1 | 839 | -
D-fructose-6-phosphate D-erythrose-4-phosphate-lyase (adding phosphate, acetyl-phosphate-forming) | Phosphate + 6-O-phosphonato-beta-D-fructofuranose => H2O + Acetylphosphate + D-Erythrose4-phosphate | cytosol | 4.1.2.22 | - | -